One subsystem of Lactobacillus plantarum strain FlyG8.1.1 (Tjmoutinho/Lactobacillus), a genome-scale metabolic model of Lactiplantibacillus plantarum: 22 reactions and 44 genes.
The model file names no subsystems; reactions are grouped by the subsystem or pathway that their identifiers have in BiGG, VMH, KEGG or MetaCyc, so a group may be only a fragment of its pathway.

1. ATP:oxaloacetate carboxy-lyase (transphosphorylating;phosphoenolpyruvate-forming), EC 4.1.1.49
   ATP + Oxaloacetate -> ADP + CO2 + Phosphoenolpyruvate  (cytosol)
   Genes: 1590_._604_._peg_._2140

2. ITP:oxaloacetate carboxy-lyase (adding ITP; phosphoenolpyruvate-forming), EC 4.1.1.32
   Oxaloacetate + ITP <-> CO2 + Phosphoenolpyruvate + IDP  (cytosol)
   Genes: 1590_._604_._peg_._264 or 1590_._604_._peg_._265

3. ATP:pyruvate 2-O-phosphotransferase, EC 2.7.1.40
   ATP + Pyruvate <-> ADP + Phosphoenolpyruvate + H+  (cytosol)
   Genes: 1590_._604_._peg_._2413

4. 2-phospho-D-glycerate hydro-lyase (phosphoenolpyruvate-forming), EC 4.2.1.11
   2-Phospho-D-glycerate <-> H2O + Phosphoenolpyruvate  (cytosol)
   Genes: 1590_._604_._peg_._2434 or 1590_._604_._peg_._617 or 1590_._604_._peg_._945

5. Salicin 6-phosphate glucohydrolase, EC 3.2.1.86
   H2O + Salicin-6P -> beta-D-Glucose 6-phosphate + Saligenin  (cytosol)
   Genes: (1590_._604_._peg_._1690 or 1590_._604_._peg_._1691 or 1590_._604_._peg_._2228 or 1590_._604_._peg_._2241 or 1590_._604_._peg_._2242 or 1590_._604_._peg_._2616 or 1590_._604_._peg_._2732 or 1590_._604_._peg_._3089 or 1590_._604_._peg_._3090 or 1590_._604_._peg_._340) or (1590_._604_._peg_._1690 or 1590_._604_._peg_._1691 or 1590_._604_._peg_._2228 or 1590_._604_._peg_._2241 or 1590_._604_._peg_._2242 or 1590_._604_._peg_._2616 or 1590_._604_._peg_._2732 or 1590_._604_._peg_._3089 or 1590_._604_._peg_._3090 or 1590_._604_._peg_._340)

6. beta-D-Glucose 6-phosphate ketol-isomerase, EC 5.3.1.9
   beta-D-Glucose 6-phosphate <-> D-fructose-6-phosphate  (cytosol)
   Genes: 1590_._604_._peg_._2085

7. ATP:beta-D-glucose 6-phosphotransferase, EC 2.7.1.1, 2.7.1.2
   ATP + beta-D-Glucose <-> ADP + H+ + beta-D-Glucose 6-phosphate  (cytosol)
   Genes: 1590_._604_._peg_._305

8. alpha-D-Glucose 6-phosphate ketol-isomerase, EC 5.1.3.15, 5.3.1.9
   D-glucose-6-phosphate <-> beta-D-Glucose 6-phosphate  (cytosol)
   Genes: 1590_._604_._peg_._2085

9. D-Glyceraldehyde-3-phosphate:NAD+ oxidoreductase(phosphorylating), EC 1.2.1.12, 1.2.1.59
   NAD + Phosphate + Glyceraldehyde3-phosphate <-> NADH + H+ + 1,3-Bisphospho-D-glycerate  (cytosol)
   Genes: 1590_._604_._peg_._620

10. ATP:3-phospho-D-glycerate 1-phosphotransferase, EC 2.7.2.3
   ATP + 3-Phosphoglycerate <-> ADP + 1,3-Bisphospho-D-glycerate  (cytosol)
   Genes: 1590_._604_._peg_._619

11. GTP:oxaloacetate carboxy-lyase (adding GTP;phosphoenolpyruvate-forming), EC 4.1.1.32
   Oxaloacetate + GTP -> CO2 + GDP + Phosphoenolpyruvate  (cytosol)
   Genes: 1590_._604_._peg_._264 or 1590_._604_._peg_._265

12. (S)-Lactate:NAD+ oxidoreductase, EC 1.1.1.27
   NAD + L-Lactate <-> NADH + Pyruvate + H+  (cytosol)
   Genes: (1590_._604_._peg_._1278 or 1590_._604_._peg_._1384 or 1590_._604_._peg_._1639 or 1590_._604_._peg_._1932 or 1590_._604_._peg_._472) or (1590_._604_._peg_._1278 or 1590_._604_._peg_._1384 or 1590_._604_._peg_._1639 or 1590_._604_._peg_._1932 or 1590_._604_._peg_._472)

13. pyruvate:thiamin diphosphate acetaldehydetransferase (decarboxylating), EC 1.2.4.1, 2.2.1.6, 4.1.1.1
   Pyruvate + TPP + H+ -> CO2 + 2-Hydroxyethyl-ThPP  (cytosol)
   Genes: 1590_._604_._peg_._2910 or (1590_._604_._peg_._1158 and 1590_._604_._peg_._1159)

14. 2-(alpha-Hydroxyethyl)thiamine diphosphate:lipoamide, EC 1.2.4.1
   Lipoamide + 2-Hydroxyethyl-ThPP <-> TPP + S-Acetyldihydrolipoamide  (cytosol)
   Genes: 1590_._604_._peg_._1158 and 1590_._604_._peg_._1159

15. acetyl-CoA:enzyme N6-(dihydrolipoyl)lysine S-acetyltransferase, EC 2.3.1.12
   Acetyl-CoA + Dihydrolipoamide <-> CoA + S-Acetyldihydrolipoamide  (cytosol)
   Genes: 1590_._604_._peg_._1160

16. D-glyceraldehyde-3-phosphate aldose-ketose-isomerase, EC 5.3.1.1
   Glyceraldehyde3-phosphate <-> Glycerone-phosphate  (cytosol)
   Genes: 1590_._604_._peg_._618

17. Arbutin 6-phosphate glucohydrolase, EC 3.2.1.86
   H2O + Arbutin-6P -> Quinol + beta-D-Glucose 6-phosphate  (cytosol)
   Genes: (1590_._604_._peg_._1690 or 1590_._604_._peg_._1691 or 1590_._604_._peg_._2228 or 1590_._604_._peg_._2241 or 1590_._604_._peg_._2242 or 1590_._604_._peg_._2616 or 1590_._604_._peg_._2732 or 1590_._604_._peg_._3089 or 1590_._604_._peg_._3090 or 1590_._604_._peg_._340) or (1590_._604_._peg_._1690 or 1590_._604_._peg_._1691 or 1590_._604_._peg_._2228 or 1590_._604_._peg_._2241 or 1590_._604_._peg_._2242 or 1590_._604_._peg_._2616 or 1590_._604_._peg_._2732 or 1590_._604_._peg_._3089 or 1590_._604_._peg_._3090 or 1590_._604_._peg_._340)

18. 2-Phospho-D-glycerate 2,3-phosphomutase, EC 5.4.2.1, 5.4.2.11, 5.4.2.12
   2-Phospho-D-glycerate <-> 3-Phosphoglycerate  (cytosol)
   Genes: 1590_._604_._peg_._1110 or 1590_._604_._peg_._689

19. Ethanol:NAD+ oxidoreductase, EC 1.1.1.1, 1.1.1.71
   NAD + Ethanol <-> NADH + H+ + Acetaldehyde  (cytosol)
   Genes: (1590_._604_._peg_._1614 or 1590_._604_._peg_._220 or 1590_._604_._peg_._2693 or 1590_._604_._peg_._2963 or 1590_._604_._peg_._3335) or (1590_._604_._peg_._1614 or 1590_._604_._peg_._220 or 1590_._604_._peg_._2693 or 1590_._604_._peg_._2963 or 1590_._604_._peg_._3335)

20. Acetaldehyde:NAD+ oxidoreductase, EC 1.2.1.3, 1.2.1.5
   H2O + NAD + Acetaldehyde -> NADH + Acetate + 2 H+  (cytosol)
   Genes: 1590_._604_._peg_._3027

21. alpha-D-Glucose 1-phosphate 1,6-phosphomutase, EC 5.4.2.2, 5.4.2.5
   Glucose-1-phosphate <-> D-glucose-6-phosphate  (cytosol)
   Genes: 1590_._604_._peg_._641 or (1590_._604_._peg_._3013 or 1590_._604_._peg_._3042)

22. D-glucose 1-epimerase, EC 5.1.3.3
   D-Glucose <-> beta-D-Glucose  (cytosol)
   Genes: 1590_._604_._peg_._2203 or 1590_._604_._peg_._586

Genes: 1590_._604_._peg_._2140, 1590_._604_._peg_._1158, 1590_._604_._peg_._1159, 1590_._604_._peg_._264, 1590_._604_._peg_._265, 1590_._604_._peg_._2413, 1590_._604_._peg_._1690, 1590_._604_._peg_._1691, 1590_._604_._peg_._2228, 1590_._604_._peg_._2241, 1590_._604_._peg_._2242, 1590_._604_._peg_._2616, 1590_._604_._peg_._2732, 1590_._604_._peg_._3089, 1590_._604_._peg_._3090, 1590_._604_._peg_._340, 1590_._604_._peg_._620, 1590_._604_._peg_._3027, 1590_._604_._peg_._2085, 1590_._604_._peg_._1278, 1590_._604_._peg_._1384, 1590_._604_._peg_._1639, 1590_._604_._peg_._1932, 1590_._604_._peg_._472, 1590_._604_._peg_._618, 1590_._604_._peg_._1160, 1590_._604_._peg_._305, 1590_._604_._peg_._619, 1590_._604_._peg_._1110, 1590_._604_._peg_._689, 1590_._604_._peg_._1614, 1590_._604_._peg_._220, 1590_._604_._peg_._2693, 1590_._604_._peg_._2963, 1590_._604_._peg_._3335, 1590_._604_._peg_._2910, 1590_._604_._peg_._2434, 1590_._604_._peg_._617, 1590_._604_._peg_._945, 1590_._604_._peg_._641, 1590_._604_._peg_._3013, 1590_._604_._peg_._3042, 1590_._604_._peg_._2203, 1590_._604_._peg_._586

Subsystem: Glycolysis / Gluconeogenesis